Model Exported from COBRA Toolbox (emilpaulitz/PCM): 5'-Deoxyadenosine salvage
Organism: an organism or community that the file does not name
3 reactions and 1 gene.

reaction | equation | compartment | EC | gene rule | PMID
phosph_5dAdo_h: 5'-Deoxyadenosine phosphorylase | Orthophosphate + 2 H+, proton + 5'-Deoxyadenosine -> Adenine + 5-Deoxyribose-1-phosphate | chloroplast | - | At5g53850 | -
isom_dR1P_h: D-5-Deoxyribose 1-phosphate isomerase | 5-Deoxyribose-1-phosphate -> 5-Deoxy-D-ribulose 1-phosphate | chloroplast | - | At5g53850 | -
R12612: 5-deoxy-D-ribulose 1-phosphate acetaldehyde-lyase (glycerone-phosphate-forming) | 5-Deoxy-D-ribulose 1-phosphate <-> 2 H+, proton + Dihydroxyacetone phosphate + Acetaldehyde | chloroplast | 4.1.2.62 | At5g53850 | -